Metabolic pathways - Lottia gigantea (owl limpet) (part 5 of 11)
KEGG pathway lgi01100
Organism: Lottia gigantea (owl limpet) (Eukaryotes > Animals > other Protostomes > Mollusks)
Projected from a reference pathway through KEGG orthologs, so not all of it need apply to this organism.

[O-glycan biosynthesis, mannose type (core M3) (module M00872, partly present)]
6) CDP-ribitol + Phospho-core M3 <=> (GalNAc)1 (GlcNAc)1 (Man)1 (Rib-ol)1 (P)2 (Ser/Thr)1. Phospho-core M3 + CDP-ribitol <=> G13093 + CMP (R12294, EC 2.7.8.-). Catalysed by fukutin: LOTGIDRAFT_102542, LOTGIDRAFT_103178, LOTGIDRAFT_136603, LOTGIDRAFT_153021, LOTGIDRAFT_159629, LOTGIDRAFT_227834, LOTGIDRAFT_233814.
7) (GalNAc)1 (GlcNAc)1 (Man)1 (Rib-ol)1 (P)2 (Ser/Thr)1 <=> (GalNAc)1 (GlcNAc)1 (Man)1 (Rib-ol)2 (P)3 (Ser/Thr)1. G13093 + CDP-ribitol <=> G13094 + CMP (R12295, EC 2.7.8.-). Catalysed by fukutin-related protein: LOTGIDRAFT_127610.
8) (GalNAc)1 (GlcNAc)1 (Man)1 (Rib-ol)2 (P)3 (Ser/Thr)1 <=> (GalNAc)1 (GlcNAc)1 (Man)1 (Rib-ol)2 (Xyl)1 (P)3 (Ser/Thr)1. UDP-D-xylose + G13094 <=> UDP + G13095 (R12244, EC 2.4.2.61). Catalysed by alpha-dystroglycan beta1,4-xylosyltransferase: LOTGIDRAFT_228735.
9) (GalNAc)1 (GlcNAc)1 (Man)1 (Rib-ol)2 (Xyl)1 (P)3 (Ser/Thr)1 <=> (GalNAc)1 (GlcA)1 (GlcNAc)1 (Man)1 (Rib-ol)2 (Xyl)1 (P)3 (Ser/Thr)1. G13095 + UDP-D-glucuronate <=> G13096 + UDP (R12296, EC 2.4.1.-). Catalysed by beta-1,4-glucuronyltransferase 1: LOTGIDRAFT_169833.
10) (GalNAc)1 (GlcA)1 (GlcNAc)1 (Man)1 (Rib-ol)2 (Xyl)1 (P)3 (Ser/Thr)1 <=> (GalNAc)1 (GlcA)1 (GlcNAc)1 (Man)1 (Rib-ol)2 (Xyl)2 (P)3 (Ser/Thr)1. G13096 + UDP-D-xylose <=> G13097 + UDP (R12297, EC 2.4.2.-). Catalysed by glycosyltransferase-like protein LARGE: LOTGIDRAFT_196563.
11) (GalNAc)1 (GlcA)1 (GlcNAc)1 (Man)1 (Rib-ol)2 (Xyl)2 (P)3 (Ser/Thr)1 <=> (GalNAc)1 (GlcA)2 (GlcNAc)1 (Man)1 (Rib-ol)2 (Xyl)2 (P)3 (Ser/Thr)1. G13097 + UDP-D-glucuronate <=> G13098 + UDP (R12298, EC 2.4.1.-). Catalysed by glycosyltransferase-like protein LARGE: LOTGIDRAFT_196563.

[GPI-anchor biosynthesis, core oligosaccharide (module M00065, partly present)]
1) 1-Phosphatidyl-D-myo-inositol <=> (GlcNAc)1 (Ino-P)1. UDP-N-acetyl-D-glucosamine + 1-Phosphatidyl-D-myo-inositol <=> UDP + G00143 (R05916, EC 2.4.1.198). Catalysed by phosphatidylinositol N-acetylglucosaminyltransferase subunit H: LOTGIDRAFT_238050; phosphatidylinositol N-acetylglucosaminyltransferase subunit C: LOTGIDRAFT_120032; phosphatidylinositol N-acetylglucosaminyltransferase subunit Q: LOTGIDRAFT_236105; phosphatidylinositol N-acetylglucosaminyltransferase subunit P: LOTGIDRAFT_193093.
2) (GlcNAc)1 (Ino-P)1 <=> (GlcN)1 (Ino-P)1. G00143 + H2O <=> G00144 + Acetate (R05917, EC 3.5.1.89). Catalysed by N-acetylglucosaminylphosphatidylinositol deacetylase: LOTGIDRAFT_85239.
3) (GlcN)1 (Ino-P)1 <=> (GlcN)1 (Ino(acyl)-P)1. G00144 + Palmitoyl-CoA <=> G00145 + CoA (R05918, EC 2.3.-.-). Catalysed by glucosaminylphosphatidylinositol acyltransferase: LOTGIDRAFT_181424.
4) (GlcN)1 (Ino(acyl)-P)1 <=> (GlcN)1 (Ino(acyl)-P)1 (Man)1. Dolichyl phosphate D-mannose + G00145 <=> Dolichyl phosphate + G00146 (R05919, EC 2.4.1.-). Catalysed by GPI mannosyltransferase 1 subunit M: LOTGIDRAFT_217696; GPI mannosyltransferase 1 subunit X: LOTGIDRAFT_203165.
5) (GlcN)1 (Ino(acyl)-P)1 (Man)1 <=> (GlcN)1 (Ino(acyl)-P)1 (Man)2. G00146 + Dolichyl phosphate D-mannose <=> G13128 + Dolichyl phosphate (R12350, EC 2.4.1.-). Catalysed by GPI mannosyltransferase 2: LOTGIDRAFT_237256.
6) (GlcN)1 (Ino(acyl)-P)1 (Man)2 <=> (GlcN)1 (Ino(acyl)-P)1 (Man)2 (EtN)1 (P)1. G13128 + Phosphatidylethanolamine <=> G00148 + 1,2-Diacyl-sn-glycerol (R12351, EC 2.7.-.-). Catalysed by GPI ethanolamine phosphate transferase 1: LOTGIDRAFT_123580.
7) (GlcN)1 (Ino(acyl)-P)1 (Man)2 (EtN)1 (P)1 <=> (GlcN)1 (Ino(acyl)-P)1 (Man)3 (EtN)1 (P)1. Dolichyl phosphate D-mannose + G00148 <=> Dolichyl phosphate + G00149 (R05922, EC 2.4.1.-). Catalysed by GPI mannosyltransferase 3: LOTGIDRAFT_181193.
8) (GlcN)1 (Ino(acyl)-P)1 (Man)3 (EtN)1 (P)1 <=> (GlcN)1 (Ino(acyl)-P)1 (Man)3 (EtN)2 (P)2. Phosphatidylethanolamine + G00149 <=> 1,2-Diacyl-sn-glycerol + G13044 (R08107, EC 2.7.-.-). Catalysed by GPI ethanolamine phosphate transferase 2/3 subunit F: LOTGIDRAFT_110699; GPI ethanolamine phosphate transferase 3 subunit O: LOTGIDRAFT_186398.
9) (GlcN)1 (Ino(acyl)-P)1 (Man)3 (EtN)2 (P)2 <=> (GlcN)1 (Ino(acyl)-P)1 (Man)3 (EtN)3 (P)3. Phosphatidylethanolamine + G13044 <=> 1,2-Diacyl-sn-glycerol + G13152 (R12702, EC 2.7.-.-). Catalysed by GPI ethanolamine phosphate transferase 2/3 subunit F: LOTGIDRAFT_110699.

[Photorespiration (module M00532, partly present)]
1) D-Ribulose 1,5-bisphosphate <=> 2-Phosphoglycolate + 3-Phospho-D-glycerate. Reaction R03140. No gene is listed for this step.
2) 2-Phosphoglycolate <=> Glycolate. 2-Phosphoglycolate + H2O <=> Glycolate + Orthophosphate (R01334, EC 3.1.3.18). Catalysed by phosphoglycolate phosphatase: LOTGIDRAFT_177586, LOTGIDRAFT_181589.
3) Glycolate + Oxygen <=> Glyoxylate + Hydrogen peroxide (R00475, EC 1.1.3.15). Catalysed by (S)-2-hydroxy-acid oxidase: LOTGIDRAFT_110617.
4) Hydrogen peroxide => Oxygen. 2 Hydrogen peroxide <=> Oxygen + 2 H2O (R00009, EC 1.11.1.6). Catalysed by catalase: LOTGIDRAFT_236064.
5) From the product of step 3: Glyoxylate + L-Glutamate <=> 2-Oxoglutarate + Glycine. Glycine + 2-Oxoglutarate <=> Glyoxylate + L-Glutamate (R00372, EC 2.6.1.44). Catalysed by alanine-glyoxylate transaminase / (R)-3-amino-2-methylpropionate-pyruvate transaminase: LOTGIDRAFT_132142; alanine-glyoxylate transaminase / serine-glyoxylate transaminase / serine-pyruvate transaminase: LOTGIDRAFT_134376.
Alternative to step 5: Glyoxylate <=> Glycine. L-Alanine + Glyoxylate <=> Pyruvate + Glycine (R00369, EC 2.6.1.44). Catalysed by alanine-glyoxylate transaminase / (R)-3-amino-2-methylpropionate-pyruvate transaminase: LOTGIDRAFT_132142; alanine-glyoxylate transaminase / serine-glyoxylate transaminase / serine-pyruvate transaminase: LOTGIDRAFT_134376.
6) Glycine <=> L-Serine. Reaction R00945 (LOTGIDRAFT_149590, LOTGIDRAFT_236570), as in step 1 of module M00141.
7) L-Serine + Glyoxylate <=> Hydroxypyruvate + Glycine (R00588, EC 2.6.1.45). Catalysed by alanine-glyoxylate transaminase / serine-glyoxylate transaminase / serine-pyruvate transaminase: LOTGIDRAFT_134376.
8) Hydroxypyruvate <=> D-Glycerate. D-Glycerate + NAD+ <=> Hydroxypyruvate + NADH + H+ (R01388, EC 1.1.1.81). Catalysed by glyoxylate/hydroxypyruvate reductase: LOTGIDRAFT_113208, LOTGIDRAFT_125448, LOTGIDRAFT_177834, LOTGIDRAFT_234402, LOTGIDRAFT_74222. Alternatively: D-Glycerate + NADP+ <=> Hydroxypyruvate + NADPH + H+ (R01392, EC 1.1.1.79, 1.1.1.81). Catalysed by glyoxylate/hydroxypyruvate reductase: LOTGIDRAFT_113208, LOTGIDRAFT_125448, LOTGIDRAFT_177834, LOTGIDRAFT_234402, LOTGIDRAFT_74222.
9) D-Glycerate <=> 3-Phospho-D-glycerate. Reaction R01514. No gene is listed for this step.
10) From the product of step 7: Glycine <=> Ammonia. Reaction R01221 (LOTGIDRAFT_216694, LOTGIDRAFT_219043, LOTGIDRAFT_134479, LOTGIDRAFT_114684), as in step 4 of module M00621.

[Tetrahydrofolate biosynthesis, GTP => THF (module M00126, partly present)]
1) GTP <=> Formamidopyrimidine nucleoside triphosphate. Reaction R00428 (LOTGIDRAFT_118558), as in step 1 of module M00842.
2) Formamidopyrimidine nucleoside triphosphate <=> 2,5-Diaminopyrimidine nucleoside triphosphate. Reaction R05046 (LOTGIDRAFT_118558), as in step 2 of module M00842.
3) 2,5-Diaminopyrimidine nucleoside triphosphate <=> 2,5-Diamino-6-(5'-triphosphoryl-3',4'-trihydroxy-2'-oxopentyl)-amino-4-oxopyrimidine. Reaction R05048 (LOTGIDRAFT_118558), as in step 3 of module M00842.
4) 2,5-Diamino-6-(5'-triphosphoryl-3',4'-trihydroxy-2'-oxopentyl)-amino-4-oxopyrimidine <=> 7,8-Dihydroneopterin 3'-triphosphate. Reaction R04639 (LOTGIDRAFT_118558), as in step 4 of module M00842.
5) 7,8-Dihydroneopterin 3'-triphosphate <=> Dihydroneopterin phosphate. Reaction R04638. No gene is listed for this step.
6) Dihydroneopterin phosphate <=> 7,8-Dihydroneopterin. Reaction R04621. No gene is listed for this step.
Alternative to steps 5-6: 7,8-Dihydroneopterin 3'-triphosphate <=> 7,8-Dihydroneopterin. 7,8-Dihydroneopterin 3'-triphosphate + 3 H2O <=> 7,8-Dihydroneopterin + 3 Orthophosphate (R04620, EC 3.1.3.1). Catalysed by alkaline phosphatase: LOTGIDRAFT_179711, LOTGIDRAFT_236474.
7) 7,8-Dihydroneopterin <=> 6-(Hydroxymethyl)-7,8-dihydropterin. Reaction R03504. No gene is listed for this step.
8) 6-(Hydroxymethyl)-7,8-dihydropterin <=> 6-Hydroxymethyl-7,8-dihydropterin diphosphate. Reaction R03503. No gene is listed for this step.
9) From the product of step 7: 6-(Hydroxymethyl)-7,8-dihydropterin <=> Dihydropteroate. Reaction R03066. No gene is listed for this step.
10) From the product of step 8: 6-Hydroxymethyl-7,8-dihydropterin diphosphate <=> Dihydropteroate. Reaction R03067. No gene is listed for this step.
11) Dihydropteroate <=> Dihydrofolate. ATP + Dihydropteroate + L-Glutamate <=> ADP + Orthophosphate + Dihydrofolate (R02237, EC 6.3.2.17). Catalysed by folylpolyglutamate synthase: LOTGIDRAFT_129379.
12) Dihydrofolate <=> Tetrahydrofolate. Tetrahydrofolate + NAD+ <=> Dihydrofolate + NADH + H+ (R00936, EC 1.5.1.3). Catalysed by dihydrofolate reductase: LOTGIDRAFT_155225, LOTGIDRAFT_162345. Alternatively: Tetrahydrofolate + NADP+ <=> Dihydrofolate + NADPH + H+ (R00939, EC 1.5.1.3). Catalysed by dihydrofolate reductase: LOTGIDRAFT_155225, LOTGIDRAFT_162345.

[Gluconeogenesis, oxaloacetate => fructose-6P (module M00003, partly present)]
1) Oxaloacetate <=> Phosphoenolpyruvate. GTP + Oxaloacetate <=> GDP + Phosphoenolpyruvate + CO2 (R00431, EC 4.1.1.32). Catalysed by phosphoenolpyruvate carboxykinase (GTP): LOTGIDRAFT_178121, LOTGIDRAFT_203707. Alternatively: ITP + Oxaloacetate <=> IDP + Phosphoenolpyruvate + CO2 (R00726, EC 4.1.1.32). Catalysed by phosphoenolpyruvate carboxykinase (GTP): LOTGIDRAFT_178121, LOTGIDRAFT_203707.
2) Phosphoenolpyruvate <=> 2-Phospho-D-glycerate. Reaction R00658 (LOTGIDRAFT_182683, LOTGIDRAFT_203892), as in step 9 of module M00001.
3) 2-Phospho-D-glycerate <=> 3-Phospho-D-glycerate. Reaction R01518 (LOTGIDRAFT_187919), as in step 8 of module M00001.
4) 3-Phospho-D-glycerate <=> 3-Phospho-D-glyceroyl phosphate. Reaction R01512 (LOTGIDRAFT_212640), as in step 7 of module M00001.
5) 3-Phospho-D-glyceroyl phosphate <=> D-Glyceraldehyde 3-phosphate. Reaction R01061 (LOTGIDRAFT_222542), as in step 6 of module M00001.
6) D-Glyceraldehyde 3-phosphate <=> Glycerone phosphate. Reaction R01015 (LOTGIDRAFT_238326), as in step 5 of module M00001.
7) Glycerone phosphate + D-Glyceraldehyde 3-phosphate <=> D-Fructose 1,6-bisphosphate. Reaction R01068 (LOTGIDRAFT_217342), as in step 4 of module M00001.
8) D-Fructose 1,6-bisphosphate <=> D-Fructose 6-phosphate. Reaction R00762. No gene is listed for this step.

[De novo pyrimidine biosynthesis, glutamine (+ PRPP) => UMP (module M00051, partly present)]
1) L-Glutamine <=> Carbamoyl phosphate. 2 ATP + L-Glutamine + HCO3- + H2O <=> 2 ADP + Orthophosphate + L-Glutamate + Carbamoyl phosphate (R00575, EC 6.3.5.5). Catalysed by carbamoyl-phosphate synthase / aspartate carbamoyltransferase / dihydroorotase: LOTGIDRAFT_190512.
2) Carbamoyl phosphate <=> N-Carbamoyl-L-aspartate. Carbamoyl phosphate + L-Aspartate <=> Orthophosphate + N-Carbamoyl-L-aspartate (R01397, EC 2.1.3.2). Catalysed by carbamoyl-phosphate synthase / aspartate carbamoyltransferase / dihydroorotase: LOTGIDRAFT_190512.
3) N-Carbamoyl-L-aspartate <=> (S)-Dihydroorotate. (S)-Dihydroorotate + H2O <=> N-Carbamoyl-L-aspartate (R01993, EC 3.5.2.3). Catalysed by carbamoyl-phosphate synthase / aspartate carbamoyltransferase / dihydroorotase: LOTGIDRAFT_190512.
4) (S)-Dihydroorotate <=> Orotate. (S)-Dihydroorotate + Quinone <=> Orotate + Hydroquinone (R01868, EC 1.3.5.2). Catalysed by dihydroorotate dehydrogenase: LOTGIDRAFT_170476.
5) Orotate + 5-Phospho-alpha-D-ribose 1-diphosphate <=> Orotidine 5'-phosphate. Orotidine 5'-phosphate + Diphosphate <=> Orotate + 5-Phospho-alpha-D-ribose 1-diphosphate (R01870, EC 2.4.2.10). Catalysed by uridine monophosphate synthetase: LOTGIDRAFT_217260.
6) Orotidine 5'-phosphate <=> UMP. Orotidine 5'-phosphate <=> UMP + CO2 (R00965, EC 4.1.1.23). Catalysed by uridine monophosphate synthetase: LOTGIDRAFT_217260.

[Malonate semialdehyde pathway, propanoyl-CoA => acetyl-CoA (module M00013, partly present)]
1) Propanoyl-CoA <=> Propenoyl-CoA. Electron-transferring flavoprotein + Propanoyl-CoA <=> Reduced electron-transferring flavoprotein + Propenoyl-CoA (R04432, EC 1.3.8.1). Catalysed by butyryl-CoA dehydrogenase: LOTGIDRAFT_131888. Alternatively: Propanoyl-CoA + Oxygen <=> Propenoyl-CoA + Hydrogen peroxide (R12356, EC 1.3.3.6). Catalysed by acyl-CoA oxidase: LOTGIDRAFT_105863, LOTGIDRAFT_127454, LOTGIDRAFT_159357, LOTGIDRAFT_212832.
2) Propenoyl-CoA <=> 3-Hydroxypropionyl-CoA. 3-Hydroxypropionyl-CoA <=> Propenoyl-CoA + H2O (R03045, EC 4.2.1.17). Catalysed by enoyl-CoA hydratase: LOTGIDRAFT_229152; enoyl-CoA hydratase / 3-hydroxyacyl-CoA dehydrogenase / 3,2-trans-enoyl-CoA isomerase: LOTGIDRAFT_202473; enoyl-CoA hydratase / long-chain 3-hydroxyacyl-CoA dehydrogenase: LOTGIDRAFT_112349.
3) 3-Hydroxypropionyl-CoA <=> 3-Hydroxypropanoate. 3-Hydroxypropanoate + CoA <=> 3-Hydroxypropionyl-CoA + H2O (R03158, EC 3.1.2.4). Catalysed by 3-hydroxyisobutyryl-CoA hydrolase: LOTGIDRAFT_177835.
4) 3-Hydroxypropanoate <=> 3-Oxopropanoate. Reaction R01608. No gene is listed for this step.
5) 3-Oxopropanoate <=> Acetyl-CoA. 3-Oxopropanoate + CoA + NAD+ <=> Acetyl-CoA + CO2 + NADH + H+ (R00705, EC 1.2.1.18, 1.2.1.27). Catalysed by malonate-semialdehyde dehydrogenase (acetylating) / methylmalonate-semialdehyde dehydrogenase: LOTGIDRAFT_194671. Alternatively: 3-Oxopropanoate + CoA + NADP+ <=> Acetyl-CoA + CO2 + NADPH + H+ (R00706, EC 1.2.1.18). Catalysed by malonate-semialdehyde dehydrogenase (acetylating) / methylmalonate-semialdehyde dehydrogenase: LOTGIDRAFT_194671.

[N-glycan biosynthesis, complex type (module M00075, partly present)]
1) (GlcNAc)3 (Man)5 (Asn)1 <=> (GlcNAc)3 (Man)3 (Asn)1. G00013 + 2 H2O <=> G00014 + 2 alpha-D-Mannose (R05984, EC 3.2.1.114). Catalysed by alpha-mannosidase II: LOTGIDRAFT_164424, LOTGIDRAFT_188902.
2) (GlcNAc)3 (Man)3 (Asn)1 <=> (GlcNAc)4 (Man)3 (Asn)1. UDP-N-acetyl-D-glucosamine + G00014 <=> UDP + G00015 (R05985, EC 2.4.1.143). Catalysed by alpha-1,6-mannosyl-glycoprotein beta-1,2-N-acetylglucosaminyltransferase: LOTGIDRAFT_108438, LOTGIDRAFT_119931.
3) (GlcNAc)4 (Man)3 (Asn)1 <=> (GlcNAc)5 (Man)3 (Asn)1. Reaction R05986. No gene is listed for this step.
4) From the product of step 2: (GlcNAc)4 (Man)3 (Asn)1 <=> (GlcNAc)5 (Man)3 (Asn)1. UDP-N-acetyl-D-glucosamine + G00015 <=> UDP + G00020 (R05987, EC 2.4.1.145). Catalysed by alpha-1,3-mannosylglycoprotein beta-1,4-N-acetylglucosaminyltransferase A/B: LOTGIDRAFT_123029.
5) (GlcNAc)5 (Man)3 (Asn)1 <=> (GlcNAc)6 (Man)3 (Asn)1. UDP-N-acetyl-D-glucosamine + G00020 <=> UDP + G00021 (R05991, EC 2.4.1.155). Catalysed by alpha-1,3(6)-mannosylglycoprotein beta-1,6-N-acetyl-glucosaminyltransferase: LOTGIDRAFT_172419.
6) (GlcNAc)6 (Man)3 (Asn)1 <=> (GlcNAc)7 (Man)3 (Asn)1. UDP-N-acetyl-D-glucosamine + G00021 <=> UDP + G00022 (R05992, EC 2.4.1.201). Catalysed by alpha-1,3-mannosylglycoprotein beta-1,4-N-acetylglucosaminyltransferase C: LOTGIDRAFT_172688.
7) From the product of step 2: (GlcNAc)4 (Man)3 (Asn)1 <=> Core fucose. GDP-L-fucose + G00015 <=> GDP + Core fucose (R05988, EC 2.4.1.68). Catalysed by glycoprotein 6-alpha-L-fucosyltransferase: LOTGIDRAFT_178508.
8) Core fucose <=> (Gal)2 (GlcNAc)4 (LFuc)1 (Man)3 (Asn)1. Reaction R05989. No gene is listed for this step.
9) (Gal)2 (GlcNAc)4 (LFuc)1 (Man)3 (Asn)1 <=> DS 3. Reaction R05990. No gene is listed for this step.

[beta-Oxidation, peroxisome, tri/dihydroxycholestanoyl-CoA => choloyl/chenodeoxycholoyl-CoA (module M00862, partly present)]
1) (25S)-3alpha,7alpha,12alpha-Trihydroxy-5beta-cholestan-26-oyl-CoA <=> (24E)-3alpha,7alpha,12alpha-Trihydroxy-5beta-cholest-24-enoyl-CoA. Reaction R08735. No gene is listed for this step.
2) (24E)-3alpha,7alpha,12alpha-Trihydroxy-5beta-cholest-24-enoyl-CoA <=> (24R,25R)-3alpha,7alpha,12alpha,24-Tetrahydroxy-5beta-cholestanoyl-CoA. (24R,25R)-3alpha,7alpha,12alpha,24-Tetrahydroxy-5beta-cholestanoyl-CoA <=> (24E)-3alpha,7alpha,12alpha-Trihydroxy-5beta-cholest-24-enoyl-CoA + H2O (R04813, EC 4.2.1.107). Catalysed by (3R)-3-hydroxyacyl-CoA dehydrogenase / 3a,7a,12a-trihydroxy-5b-cholest-24-enoyl-CoA hydratase / enoyl-CoA hydratase 2: LOTGIDRAFT_157973.
3) (24R,25R)-3alpha,7alpha,12alpha,24-Tetrahydroxy-5beta-cholestanoyl-CoA <=> 3alpha,7alpha,12alpha-Trihydroxy-5beta-24-oxocholestanoyl-CoA. (24R,25R)-3alpha,7alpha,12alpha,24-Tetrahydroxy-5beta-cholestanoyl-CoA + NAD+ <=> 3alpha,7alpha,12alpha-Trihydroxy-5beta-24-oxocholestanoyl-CoA + NADH + H+ (R04812, EC 1.1.1.-). Catalysed by (3R)-3-hydroxyacyl-CoA dehydrogenase / 3a,7a,12a-trihydroxy-5b-cholest-24-enoyl-CoA hydratase / enoyl-CoA hydratase 2: LOTGIDRAFT_157973.
4) 3alpha,7alpha,12alpha-Trihydroxy-5beta-24-oxocholestanoyl-CoA <=> Choloyl-CoA. Propanoyl-CoA + Choloyl-CoA <=> CoA + 3alpha,7alpha,12alpha-Trihydroxy-5beta-24-oxocholestanoyl-CoA (R03719, EC 2.3.1.176). Catalysed by sterol carrier protein 2: LOTGIDRAFT_199394, LOTGIDRAFT_208622.
5) New starting compound: (25S)-3alpha,7alpha-Dihydroxy-5beta-cholestanoyl-CoA <=> (24E)-3alpha,7alpha-Dihydroxy-5beta-cholest-24-enoyl-CoA. Reaction R08740. No gene is listed for this step.
6) (24E)-3alpha,7alpha-Dihydroxy-5beta-cholest-24-enoyl-CoA <=> (24R,25R)-3alpha,7alpha,24-Trihydroxy-5beta-cholestanoyl-CoA. (24E)-3alpha,7alpha-Dihydroxy-5beta-cholest-24-enoyl-CoA + H2O <=> (24R,25R)-3alpha,7alpha,24-Trihydroxy-5beta-cholestanoyl-CoA (R04809, EC 4.2.1.107). Catalysed by (3R)-3-hydroxyacyl-CoA dehydrogenase / 3a,7a,12a-trihydroxy-5b-cholest-24-enoyl-CoA hydratase / enoyl-CoA hydratase 2: LOTGIDRAFT_157973.
7) (24R,25R)-3alpha,7alpha,24-Trihydroxy-5beta-cholestanoyl-CoA <=> 3alpha,7alpha-Dihydroxy-5beta-24-oxocholestanoyl-CoA. (24R,25R)-3alpha,7alpha,24-Trihydroxy-5beta-cholestanoyl-CoA + NAD+ <=> 3alpha,7alpha-Dihydroxy-5beta-24-oxocholestanoyl-CoA + NADH + H+ (R04810, EC 1.1.1.-). Catalysed by (3R)-3-hydroxyacyl-CoA dehydrogenase / 3a,7a,12a-trihydroxy-5b-cholest-24-enoyl-CoA hydratase / enoyl-CoA hydratase 2: LOTGIDRAFT_157973.
8) 3alpha,7alpha-Dihydroxy-5beta-24-oxocholestanoyl-CoA <=> Chenodeoxycholoyl-CoA. Propanoyl-CoA + Chenodeoxycholoyl-CoA <=> CoA + 3alpha,7alpha-Dihydroxy-5beta-24-oxocholestanoyl-CoA (R04811, EC 2.3.1.176). Catalysed by sterol carrier protein 2: LOTGIDRAFT_199394, LOTGIDRAFT_208622.

[Heme biosynthesis, bacteria, glutamyl-tRNA => coproporphyrin III => heme (module M00926, partly present)]
1) L-Glutamyl-tRNA(Glu) <=> (S)-4-Amino-5-oxopentanoate. Reaction R04109. No gene is listed for this step.
2) (S)-4-Amino-5-oxopentanoate <=> 5-Aminolevulinate. Reaction R02272. No gene is listed for this step.
3) 5-Aminolevulinate <=> Porphobilinogen. Reaction R00036 (LOTGIDRAFT_114080), as in step 2 of module M00868.
4) Porphobilinogen <=> Hydroxymethylbilane. Reaction R00084 (LOTGIDRAFT_218866), as in step 3 of module M00868.
5) Hydroxymethylbilane <=> Uroporphyrinogen III. Reaction R03165 (LOTGIDRAFT_231769), as in step 4 of module M00868.
6) Uroporphyrinogen III <=> Coproporphyrinogen III. Reaction R03197 (LOTGIDRAFT_205092), as in step 5 of module M00868.
7) Coproporphyrinogen III <=> Coproporphyrin III. Coproporphyrinogen III + 3 Oxygen <=> Coproporphyrin III + 3 Hydrogen peroxide (R04178, EC 1.3.3.15). Catalysed by protoporphyrinogen/coproporphyrinogen III oxidase: LOTGIDRAFT_180405.
8) Coproporphyrin III <=> Fe-coproporphyrin III. Fe-coproporphyrin III + 2 H+ <=> Coproporphyrin III + Fe2+ (R11329, EC 4.99.1.9). Catalysed by protoporphyrin/coproporphyrin ferrochelatase: LOTGIDRAFT_174413.
9) Fe-coproporphyrin III <=> Heme. Reaction R11522. No gene is listed for this step.

[O-glycan biosynthesis, mucin type core (module M00056, partly present)]
1) [Protein]-L-serine + UDP-N-acetyl-D-galactosamine <=> Tn antigen. UDP-N-acetyl-D-galactosamine + [Protein]-L-serine <=> UDP + Tn antigen (R05907, EC 2.4.1.41). Catalysed by polypeptide N-acetylgalactosaminyltransferase: LOTGIDRAFT_103227, LOTGIDRAFT_104326, LOTGIDRAFT_107687, LOTGIDRAFT_121669, LOTGIDRAFT_121670, LOTGIDRAFT_121706, LOTGIDRAFT_123129, LOTGIDRAFT_131969, LOTGIDRAFT_136535, LOTGIDRAFT_137806, LOTGIDRAFT_137845, LOTGIDRAFT_138892, LOTGIDRAFT_170979, LOTGIDRAFT_173115, LOTGIDRAFT_194702, LOTGIDRAFT_196690, LOTGIDRAFT_198292, LOTGIDRAFT_207460, LOTGIDRAFT_235690, LOTGIDRAFT_239085, LOTGIDRAFT_53273, LOTGIDRAFT_63331, LOTGIDRAFT_64054, LOTGIDRAFT_64398, LOTGIDRAFT_91617, LOTGIDRAFT_93742.
2) Tn antigen <=> Thomsen-Friedenreich antigen. UDP-D-galactose + Tn antigen <=> UDP + Thomsen-Friedenreich antigen (R05908, EC 2.4.1.122). Catalysed by glycoprotein-N-acetylgalactosamine 3-beta-galactosyltransferase: LOTGIDRAFT_130418, LOTGIDRAFT_131924, LOTGIDRAFT_143168, LOTGIDRAFT_143711, LOTGIDRAFT_170451, LOTGIDRAFT_191447, LOTGIDRAFT_198406, LOTGIDRAFT_222070, LOTGIDRAFT_66572, LOTGIDRAFT_96000.
3) Thomsen-Friedenreich antigen <=> (Gal)1 (GalNAc)1 (GlcNAc)1 (Ser/Thr)1. UDP-N-acetyl-D-glucosamine + Thomsen-Friedenreich antigen <=> UDP + G00025 (R05912, EC 2.4.1.102). Catalysed by beta-1,3-galactosyl-O-glycosyl-glycoprotein beta-1,6-N-acetylglucosaminyltransferase: LOTGIDRAFT_104647, LOTGIDRAFT_108047, LOTGIDRAFT_163866, LOTGIDRAFT_54803, LOTGIDRAFT_73452; N-acetylglucosaminyltransferase 3, mucin type: LOTGIDRAFT_119622, LOTGIDRAFT_142999, LOTGIDRAFT_161912.
4) From the product of step 1: Tn antigen <=> (GalNAc)1 (GlcNAc)1 (Ser/Thr)1. Reaction R05909. No gene is listed for this step.
5) (GalNAc)1 (GlcNAc)1 (Ser/Thr)1 <=> (GalNAc)1 (GlcNAc)2 (Ser/Thr)1. UDP-N-acetyl-D-glucosamine + G00028 <=> UDP + G00029 (R05915, EC 2.4.1.148). Catalysed by N-acetylglucosaminyltransferase 3, mucin type: LOTGIDRAFT_119622, LOTGIDRAFT_142999, LOTGIDRAFT_161912.
6) From the product of step 1: Tn antigen <=> (GalNAc)1 (GlcNAc)1 (Ser/Thr)1. UDP-N-acetyl-D-glucosamine + Tn antigen <=> UDP + G00031 (R05910, EC 2.4.1.102). Catalysed by beta-1,3-galactosyl-O-glycosyl-glycoprotein beta-1,6-N-acetylglucosaminyltransferase: LOTGIDRAFT_104647, LOTGIDRAFT_108047, LOTGIDRAFT_163866, LOTGIDRAFT_54803, LOTGIDRAFT_73452.

[NAD biosynthesis, aspartate => quinolinate => NAD (module M00115, partly present)]
1) L-Aspartate <=> Iminoaspartate. L-Aspartate + NAD+ <=> Iminoaspartate + NADH + H+ (R07410, EC 1.4.1.21). Catalysed by aspartate dehydrogenase: LOTGIDRAFT_119936. Alternatively: L-Aspartate + NADP+ <=> Iminoaspartate + NADPH + H+ (R07407, EC 1.4.1.21). Catalysed by aspartate dehydrogenase: LOTGIDRAFT_119936.
2) Iminoaspartate <=> Quinolinate. Reaction R04292. No gene is listed for this step.
3) Quinolinate <=> Nicotinate D-ribonucleotide. Reaction R03348 (LOTGIDRAFT_143588), as in step 7 of module M00912.
4) Nicotinate D-ribonucleotide <=> Deamino-NAD+. Reaction R03005 (LOTGIDRAFT_214411), as in step 8 of module M00912.
5) Deamino-NAD+ <=> NAD+. Reaction R00257 (LOTGIDRAFT_177462), as in step 9 of module M00912.

[Guanine ribonucleotide biosynthesis, IMP => GDP,GTP (module M00050, partly present)]
1) IMP <=> Xanthosine 5'-phosphate. IMP + NAD+ + H2O <=> Xanthosine 5'-phosphate + NADH + H+ (R01130, EC 1.1.1.205). Catalysed by IMP dehydrogenase: LOTGIDRAFT_134377.
2) Xanthosine 5'-phosphate <=> GMP. ATP + Xanthosine 5'-phosphate + Ammonia <=> AMP + Diphosphate + GMP (R01230, EC 6.3.5.2). Catalysed by GMP synthase (glutamine-hydrolysing): LOTGIDRAFT_223436. Alternatively: ATP + Xanthosine 5'-phosphate + L-Glutamine + H2O <=> AMP + Diphosphate + GMP + L-Glutamate (R01231, EC 6.3.5.2). Catalysed by GMP synthase (glutamine-hydrolysing): LOTGIDRAFT_223436.
3) GMP <=> GDP. Reaction R00332. No gene is listed for this step.
4) GDP <=> GTP. ATP + GDP <=> ADP + GTP (R00330, EC 2.7.4.6). Catalysed by nucleoside-diphosphate kinase: LOTGIDRAFT_112601, LOTGIDRAFT_187020, LOTGIDRAFT_205662; adenylate/nucleoside-diphosphate kinase: LOTGIDRAFT_105959, LOTGIDRAFT_62291.

[Lipoic acid biosynthesis, plants and bacteria, octanoyl-ACP => dihydrolipoyl-E2/H (module M00881, partly present)]
1) Octanoyl-[acp] <=> [Lipoyl-carrier protein E2]-N6-octanoyl-L-lysine. Octanoyl-[acp] + Lipoyl-carrier protein E2 <=> [Lipoyl-carrier protein E2]-N6-octanoyl-L-lysine + Acyl-carrier protein (R12427, EC 2.3.1.181). Catalysed by lipoyltransferase 1: LOTGIDRAFT_95116.
2) [Lipoyl-carrier protein E2]-N6-octanoyl-L-lysine <=> Enzyme N6-(dihydrolipoyl)lysine. [Lipoyl-carrier protein E2]-N6-octanoyl-L-lysine + [Fe-S] cluster scaffold protein carrying a [4Fe-4S]2+ cluster + 2 S-Adenosyl-L-methionine + 2 Reduced [2Fe-2S] ferredoxin + 8 H+ <=> Enzyme N6-(dihydrolipoyl)lysine + [Fe-S] cluster scaffold protein + 2 Hydrogen sulfide + 4 Fe2+ + 2 L-Methionine + 2 5'-Deoxyadenosine + 2 Oxidized [2Fe-2S] ferredoxin (R12423, EC 2.8.1.8). Catalysed by lipoyl synthase: LOTGIDRAFT_150656, LOTGIDRAFT_219117.
3) From the substrate of step 1: Octanoyl-[acp] <=> [Glycine cleavage system H]-N6-octanoyl-L-lysine. Reaction R12428 (LOTGIDRAFT_235450), as in step 1 of module M00883.
4) [Glycine cleavage system H]-N6-octanoyl-L-lysine <=> Dihydrolipoylprotein. Reaction R12424 (LOTGIDRAFT_150656, LOTGIDRAFT_219117), as in step 2 of module M00883.

[Inositol phosphate metabolism, Ins(1,3,4,5)P4 => Ins(1,3,4)P3 => myo-inositol (module M00131, partly present)]
1) 1D-myo-Inositol 1,3,4,5-tetrakisphosphate <=> 1D-myo-Inositol 1,3,4-trisphosphate. 1D-myo-Inositol 1,3,4,5-tetrakisphosphate + H2O <=> 1D-myo-Inositol 1,3,4-trisphosphate + Orthophosphate (R03430, EC 3.1.3.56). Catalysed by inositol polyphosphate 5-phosphatase INPP5A: LOTGIDRAFT_114260; inositol polyphosphate 5-phosphatase INPP5J/K: LOTGIDRAFT_83370.
2) 1D-myo-Inositol 1,3,4-trisphosphate <=> D-myo-Inositol 3,4-bisphosphate. 1D-myo-Inositol 1,3,4-trisphosphate + H2O <=> D-myo-Inositol 3,4-bisphosphate + Orthophosphate (R03427, EC 3.1.3.57). Catalysed by inositol polyphosphate 1-phosphatase: LOTGIDRAFT_225152.
3) D-myo-Inositol 3,4-bisphosphate <=> 1D-myo-Inositol 3-phosphate. Reaction R04372. No gene is listed for this step.
4) 1D-myo-Inositol 3-phosphate <=> myo-Inositol. 1D-myo-Inositol 3-phosphate + H2O <=> myo-Inositol + Orthophosphate (R01187, EC 3.1.3.25). Catalysed by myo-inositol-1(or 4)-monophosphatase: LOTGIDRAFT_178401.

[Melatonin biosynthesis, animals, tryptophan => serotonin => melatonin (module M00037, partly present)]
1) L-Tryptophan <=> 5-Hydroxy-L-tryptophan. Tetrahydrobiopterin + L-Tryptophan + Oxygen <=> 5-Hydroxy-L-tryptophan + Dihydrobiopterin + H2O (R01814, EC 1.14.16.4). Catalysed by tryptophan 5-monooxygenase: LOTGIDRAFT_229367.
2) 5-Hydroxy-L-tryptophan <=> Serotonin. 5-Hydroxy-L-tryptophan <=> Serotonin + CO2 (R02701, EC 4.1.1.28). Catalysed by aromatic-L-amino-acid/L-tryptophan decarboxylase: LOTGIDRAFT_181541, LOTGIDRAFT_201667.
3) Serotonin <=> N-Acetylserotonin. Reaction R02911. No gene is listed for this step.
4) N-Acetylserotonin <=> Melatonin. S-Adenosyl-L-methionine + N-Acetylserotonin <=> S-Adenosyl-L-homocysteine + Melatonin (R03130, EC 2.1.1.4). Catalysed by acetylserotonin O-methyltransferase: LOTGIDRAFT_173251.

[Catecholamine biosynthesis, tyrosine => dopamine => noradrenaline => adrenaline (module M00042, partly present)]
1) L-Tyrosine <=> 3,4-Dihydroxy-L-phenylalanine. Tetrahydrobiopterin + L-Tyrosine + Oxygen <=> 3,4-Dihydroxy-L-phenylalanine + Dihydrobiopterin + H2O (R01815, EC 1.14.16.2). Catalysed by tyrosine 3-monooxygenase: LOTGIDRAFT_106041.
2) 3,4-Dihydroxy-L-phenylalanine <=> Dopamine. 3,4-Dihydroxy-L-phenylalanine <=> Dopamine + CO2 (R02080, EC 4.1.1.28). Catalysed by aromatic-L-amino-acid/L-tryptophan decarboxylase: LOTGIDRAFT_181541, LOTGIDRAFT_201667.
3) Dopamine <=> L-Noradrenaline. Dopamine + 2 Ascorbate + Oxygen <=> L-Noradrenaline + 2 Monodehydroascorbate + H2O (R02535, EC 1.14.17.1). Catalysed by dopamine beta-monooxygenase: LOTGIDRAFT_120180, LOTGIDRAFT_162200.
4) L-Noradrenaline <=> L-Adrenaline. Reaction R02533. No gene is listed for this step.

[Betaine degradation, bacteria, betaine => pyruvate (module M00975, partly present)]
1) Betaine <=> N,N-Dimethylglycine. Reaction R13016. No gene is listed for this step.
2) N,N-Dimethylglycine <=> Sarcosine. Reaction R01564 or R01565 or R13028. No gene is listed for this step.
3) Sarcosine <=> Glycine. Sarcosine + H2O + Oxygen <=> Glycine + Formaldehyde + Hydrogen peroxide (R00610, EC 1.5.3.1). Catalysed by sarcosine oxidase / L-pipecolate oxidase: LOTGIDRAFT_223340.
4) Glycine <=> L-Serine. Reaction R00945 (LOTGIDRAFT_149590, LOTGIDRAFT_236570), as in step 1 of module M00141.
5) L-Serine <=> Pyruvate. L-Serine <=> Pyruvate + Ammonia (R00220, EC 4.3.1.17, 4.3.1.19). Catalysed by threonine dehydratase: LOTGIDRAFT_154332, LOTGIDRAFT_183268; L-serine/L-threonine ammonia-lyase: LOTGIDRAFT_236146.

[C10-C20 isoprenoid biosynthesis, bacteria (module M00364, partly present)]
1) Dimethylallyl diphosphate + Isopentenyl diphosphate <=> Geranyl diphosphate. Dimethylallyl diphosphate + Isopentenyl diphosphate <=> Diphosphate + Geranyl diphosphate (R01658, EC 2.5.1.1). Catalysed by farnesyl diphosphate synthase: LOTGIDRAFT_214193, LOTGIDRAFT_231541.
2) Geranyl diphosphate + Isopentenyl diphosphate <=> trans,trans-Farnesyl diphosphate. Geranyl diphosphate + Isopentenyl diphosphate <=> Diphosphate + trans,trans-Farnesyl diphosphate (R02003, EC 2.5.1.10). Catalysed by farnesyl diphosphate synthase: LOTGIDRAFT_214193, LOTGIDRAFT_231541.
3) trans,trans-Farnesyl diphosphate + Isopentenyl diphosphate <=> Geranylgeranyl diphosphate. Reaction R02061. No gene is listed for this step.

[Conjugated bile acid biosynthesis, cholate => taurocholate/glycocholate (module M00106, partly present)]
1) Cholic acid <=> Choloyl-CoA. Reaction R02794. No gene is listed for this step.
2) Choloyl-CoA <=> Taurocholate. Choloyl-CoA + Taurine <=> CoA + Taurocholate (R03720, EC 2.3.1.65). Catalysed by bile acid-CoA:amino acid N-acyltransferase: LOTGIDRAFT_125734.
3) From the product of step 1: Choloyl-CoA <=> Glycocholate. Choloyl-CoA + Glycine <=> CoA + Glycocholate (R03718, EC 2.3.1.65). Catalysed by bile acid-CoA:amino acid N-acyltransferase: LOTGIDRAFT_125734.

[Sulfoglycolipids biosynthesis, ceramide/1-alkyl-2-acylglycerol => sulfatide/seminolipid (module M00067, partly present)]
1) N-Acylsphingosine <=> Galactosylceramide. Reaction R01500. No gene is listed for this step.
2) Galactosylceramide <=> Sulfatide. 3'-Phosphoadenylyl sulfate + Galactosylceramide <=> Adenosine 3',5'-bisphosphate + Sulfatide (R04017, EC 2.8.2.11). Catalysed by galactosylceramide sulfotransferase: LOTGIDRAFT_158219, LOTGIDRAFT_169752, LOTGIDRAFT_175890, LOTGIDRAFT_74624, LOTGIDRAFT_84047.
3) New starting compound: 1-Alkyl-2-acylglycerol <=> Galactosyl-1-alkyl-2-acylglycerol. Reaction R10804. No gene is listed for this step.
4) Galactosyl-1-alkyl-2-acylglycerol <=> Seminolipid. 3'-Phosphoadenylyl sulfate + Galactosyl-1-alkyl-2-acylglycerol <=> Adenosine 3',5'-bisphosphate + Seminolipid (R10805, EC 2.8.2.11). Catalysed by galactosylceramide sulfotransferase: LOTGIDRAFT_158219, LOTGIDRAFT_169752, LOTGIDRAFT_175890, LOTGIDRAFT_74624, LOTGIDRAFT_84047.

[Phosphatidylethanolamine (PE) biosynthesis, PA => PS => PE (module M00093, partly present)]
1) Phosphatidate <=> CDP-diacylglycerol. CTP + Phosphatidate <=> Diphosphate + CDP-diacylglycerol (R01799, EC 2.7.7.41). Catalysed by phosphatidate cytidylyltransferase: LOTGIDRAFT_106077.
2) CDP-diacylglycerol <=> Phosphatidylserine. Reaction R01800. No gene is listed for this step.
